L-isoleucine degradation I in an organism or community that the file does not name
Subsystem of miBC2022_Anaerocaecibacter_muris_CLA_AA_M11-draft (thh32/MiMiC2), a genome-scale metabolic model of an organism or community that the file does not name. It holds 3 reactions and 1 gene.

1. L-Leucine:2-oxoglutarate aminotransferase (rxn00806_c0), EC 2.6.1.42
   2-Oxoglutarate + L-Leucine <-> L-Glutamate + 4MOP  (cytosol)
   Genes: NODE_8_length_73368_cov_449.581640_57733_56696

2. L-Valine:2-oxoglutarate aminotransferase (rxn00903_c0), EC 2.6.1.42
   2-Oxoglutarate + L-Valine <-> L-Glutamate + 3-Methyl-2-oxobutanoate  (cytosol)
   Genes: NODE_8_length_73368_cov_449.581640_57733_56696

3. L-Isoleucine:2-oxoglutarate aminotransferase (rxn01575_c0), EC 2.6.1.42
   2-Oxoglutarate + L-Isoleucine <-> L-Glutamate + 3MOP  (cytosol)
   Genes: NODE_8_length_73368_cov_449.581640_57733_56696